Transport, periplasmatic in Escherichia sp TW09308 (part 5 of 5)
Subsystem of AGORA2 Escherichia sp TW09308, a genome-scale metabolic model of Escherichia sp TW09308, version 2.01. It holds 1053 reactions.

- SKF 96990 [extracellular space] <-> SKF 96990 [periplasm]. SKF 96990 diffusion extracellular to periplasm, no gene assigned.
- SKF 89124 Glucuronide [extracellular space] <-> SKF 89124 Glucuronide [periplasm]. SKF 89124 Glucuronide diffusion extracellular to periplasm, no gene assigned.
- H+ [periplasm] + SKF 89124 Glucuronide [periplasm] -> H+ [cytosol] + SKF 89124 Glucuronide [cytosol]. Glucuronate transport in via proton symport SKF 89124 Glucuronide, periplasmatic, no gene assigned.
- Hydroxy Ropinirole [cytosol] -> Hydroxy Ropinirole [periplasm]. beta-glucuronidase reaction product export Hydroxy Ropinirole, periplasmatic, no gene assigned.
- Hydroxy Ropinirole [extracellular space] <-> Hydroxy Ropinirole [periplasm]. Hydroxy Ropinirole diffusion extracellular to periplasm, no gene assigned.
- rosuvastatin-glucuronide [extracellular space] <-> rosuvastatin-glucuronide [periplasm]. rosuvastatin-glucuronide diffusion extracellular to periplasm, no gene assigned.
- H+ [periplasm] + rosuvastatin-glucuronide [periplasm] -> H+ [cytosol] + rosuvastatin-glucuronide [cytosol]. Glucuronate transport in via proton symport rosuvastatin-glucuronide, periplasmatic, no gene assigned.
- rosuvastatin [cytosol] -> rosuvastatin [periplasm]. beta-glucuronidase reaction product export rosuvastatin, periplasmatic, no gene assigned.
- rosuvastatin [extracellular space] <-> rosuvastatin [periplasm]. rosuvastatin diffusion extracellular to periplasm, no gene assigned.
- R-6-Hydroxywarfarin Glucuronate [extracellular space] <-> R-6-Hydroxywarfarin Glucuronate [periplasm]. R-6-Hydroxywarfarin Glucuronate diffusion extracellular to periplasm, no gene assigned.
- R-6-Hydroxywarfarin Glucuronate [periplasm] + H+ [periplasm] -> R-6-Hydroxywarfarin Glucuronate [cytosol] + H+ [cytosol]. Glucuronate transport in via proton symport R-6-Hydroxywarfarin Glucuronate, periplasmatic, no gene assigned.
- R-6-Hydroxywarfarin [cytosol] -> R-6-Hydroxywarfarin [periplasm]. beta-glucuronidase reaction product export R-6-Hydroxywarfarin, periplasmatic, no gene assigned.
- R-6-Hydroxywarfarin [extracellular space] <-> R-6-Hydroxywarfarin [periplasm]. R-6-Hydroxywarfarin diffusion extracellular to periplasm, no gene assigned.
- R-7-Hydroxy Warfarin Glucuronate [extracellular space] <-> R-7-Hydroxy Warfarin Glucuronate [periplasm]. R-7-Hydroxy Warfarin Glucuronate diffusion extracellular to periplasm, no gene assigned.
- R-7-Hydroxy Warfarin Glucuronate [periplasm] + H+ [periplasm] -> R-7-Hydroxy Warfarin Glucuronate [cytosol] + H+ [cytosol]. Glucuronate transport in via proton symport R-7-Hydroxy Warfarin Glucuronate, periplasmatic, no gene assigned.
- R-7-Hydroxywarfarin [cytosol] -> R-7-Hydroxywarfarin [periplasm]. beta-glucuronidase reaction product export R-7-Hydroxywarfarin, periplasmatic, no gene assigned.
- R-7-Hydroxywarfarin [extracellular space] <-> R-7-Hydroxywarfarin [periplasm]. R-7-Hydroxywarfarin diffusion extracellular to periplasm, no gene assigned.
- R-8-Hydroxywarfarin Glucuronate [extracellular space] <-> R-8-Hydroxywarfarin Glucuronate [periplasm]. R-8-Hydroxywarfarin Glucuronate diffusion extracellular to periplasm, no gene assigned.
- R-8-Hydroxywarfarin Glucuronate [periplasm] + H+ [periplasm] -> R-8-Hydroxywarfarin Glucuronate [cytosol] + H+ [cytosol]. Glucuronate transport in via proton symport R-8-Hydroxywarfarin Glucuronate, periplasmatic, no gene assigned.
- R-8-Hydroxywarfarin [cytosol] -> R-8-Hydroxywarfarin [periplasm]. beta-glucuronidase reaction product export R-8-Hydroxywarfarin, periplasmatic, no gene assigned.
- R-8-Hydroxywarfarin [extracellular space] <-> R-8-Hydroxywarfarin [periplasm]. R-8-Hydroxywarfarin diffusion extracellular to periplasm, no gene assigned.
- Salicin [extracellular space] <-> Salicin [periplasm]. Salicin diffusion extracellular to periplasm, no gene assigned.
- Phosphoenolpyruvate [cytosol] + Salicin [periplasm] -> Pyruvate [cytosol] + Salicin 6-phosphate [cytosol]. salicin transport via PEP:Pyr PTS, periplasmatic, no gene assigned.
- D-glucitol [extracellular space] <-> D-glucitol [periplasm]. D-glucitol diffusion extracellular to periplasm, no gene assigned.
- Phosphoenolpyruvate [cytosol] + D-glucitol [periplasm] -> Pyruvate [cytosol] + D-Sorbitol 6-phosphate [cytosol]. D sorbitol transport via PEPPyr PTS, periplasmatic, no gene assigned.
- Sb-611855 (Intermediate Of M3) [cytosol] -> Sb-611855 (Intermediate Of M3) [periplasm]. beta-glucuronidase reaction product export Sb-611855 (Intermediate Of M3), periplasmatic, no gene assigned.
- Sb-611855 (Intermediate Of M3) [extracellular space] <-> Sb-611855 (Intermediate Of M3) [periplasm]. Sb-611855 (Intermediate Of M3) diffusion extracellular to periplasm, no gene assigned.
- Sb_Y (Intermediate Of M4) [cytosol] -> Sb_Y (Intermediate Of M4) [periplasm]. beta-glucuronidase reaction product export Sb_Y (Intermediate Of M4), periplasmatic, no gene assigned.
- Sb_Y (Intermediate Of M4) [extracellular space] <-> Sb_Y (Intermediate Of M4) [periplasm]. Sb_Y (Intermediate Of M4) diffusion extracellular to periplasm, no gene assigned.
- SCH 488128 [extracellular space] <-> SCH 488128 [periplasm]. SCH 488128 diffusion extracellular to periplasm, no gene assigned.
- H+ [periplasm] + SCH 488128 [periplasm] -> H+ [cytosol] + SCH 488128 [cytosol]. Glucuronate transport in via proton symport SCH 488128, periplasmatic, no gene assigned.
- SCH 57871 Glucuronide [extracellular space] <-> SCH 57871 Glucuronide [periplasm]. SCH 57871 Glucuronide diffusion extracellular to periplasm, no gene assigned.
- H+ [periplasm] + SCH 57871 Glucuronide [periplasm] -> H+ [cytosol] + SCH 57871 Glucuronide [cytosol]. Glucuronate transport in via proton symport SCH 57871 Glucuronide, periplasmatic, no gene assigned.
- SCH 57871 [cytosol] -> SCH 57871 [periplasm]. beta-glucuronidase reaction product export SCH 57871, periplasmatic, no gene assigned.
- SCH 57871 [extracellular space] <-> SCH 57871 [periplasm]. SCH 57871 diffusion extracellular to periplasm, no gene assigned.
- D-serine [extracellular space] <-> D-serine [periplasm]. D-serine diffusion extracellular to periplasm, no gene assigned.
- H+ [periplasm] + D-serine [periplasm] <-> H+ [cytosol] + D-serine [cytosol]. d_Serine transport via proton symport, periplasmatic, no gene assigned.
- L-serine [extracellular space] <-> L-serine [periplasm]. L-serine diffusion extracellular to periplasm, no gene assigned.
- H+ [periplasm] + L-serine [periplasm] <-> H+ [cytosol] + L-serine [cytosol]. L-serine reversible transport via proton symport, periplasmatic, no gene assigned.
- Nw 1689 Acyl Glucuronide [extracellular space] <-> Nw 1689 Acyl Glucuronide [periplasm]. Nw 1689 Acyl Glucuronide diffusion extracellular to periplasm, no gene assigned.
- H+ [periplasm] + Nw 1689 Acyl Glucuronide [periplasm] -> H+ [cytosol] + Nw 1689 Acyl Glucuronide [cytosol]. Glucuronate transport in via proton symport Nw 1689 Acyl Glucuronide, periplasmatic, no gene assigned.
- Nw 1689 (N-Dealkylated Safinamide) [cytosol] -> Nw 1689 (N-Dealkylated Safinamide) [periplasm]. beta-glucuronidase reaction product export Nw 1689 (N-Dealkylated Safinamide), periplasmatic, no gene assigned.
- Nw 1689 (N-Dealkylated Safinamide) [extracellular space] <-> Nw 1689 (N-Dealkylated Safinamide) [periplasm]. Nw 1689 (N-Dealkylated Safinamide) diffusion extracellular to periplasm, no gene assigned.
- Sulfathiazole Glucuronide [extracellular space] <-> Sulfathiazole Glucuronide [periplasm]. Sulfathiazole Glucuronide diffusion extracellular to periplasm, no gene assigned.
- H+ [periplasm] + Sulfathiazole Glucuronide [periplasm] -> H+ [cytosol] + Sulfathiazole Glucuronide [cytosol]. Glucuronate transport in via proton symport Sulfathiazole Glucuronide, periplasmatic, no gene assigned.
- Sulfathiazole [cytosol] -> Sulfathiazole [periplasm]. beta-glucuronidase reaction product export Sulfathiazole, periplasmatic, no gene assigned.
- Sulfathiazole [extracellular space] <-> Sulfathiazole [periplasm]. Sulfathiazole diffusion extracellular to periplasm, no gene assigned.
- Siroheme [extracellular space] <-> Siroheme [periplasm]. Siroheme diffusion extracellular to periplasm, no gene assigned.
- ATP [cytosol] + H2O [cytosol] + Siroheme [periplasm] -> ADP [cytosol] + H+ [cytosol] + phosphate [cytosol] + Siroheme [cytosol]. Siroheme transport via ABC system, periplasmatic, no gene assigned.
- simvastatin-acyl-glucuronide [extracellular space] <-> simvastatin-acyl-glucuronide [periplasm]. simvastatin-acyl-glucuronide diffusion extracellular to periplasm, no gene assigned.
- H+ [periplasm] + simvastatin-acyl-glucuronide [periplasm] -> H+ [cytosol] + simvastatin-acyl-glucuronide [cytosol]. Glucuronate transport in via proton symport simvastatin-acyl-glucuronide, periplasmatic, no gene assigned.
- 2-Sulfamoylacetylphenol Glucuronide [extracellular space] <-> 2-Sulfamoylacetylphenol Glucuronide [periplasm]. 2-Sulfamoylacetylphenol Glucuronide diffusion extracellular to periplasm, no gene assigned.
- H+ [periplasm] + 2-Sulfamoylacetylphenol Glucuronide [periplasm] -> H+ [cytosol] + 2-Sulfamoylacetylphenol Glucuronide [cytosol]. Glucuronate transport in via proton symport 2-Sulfamoylacetylphenol Glucuronide, periplasmatic, no gene assigned.
- 2-Sulfamoylacetylphenol [cytosol] -> 2-Sulfamoylacetylphenol [periplasm]. beta-glucuronidase reaction product export 2-Sulfamoylacetylphenol, periplasmatic, no gene assigned.
- 2-Sulfamoylacetylphenol [extracellular space] <-> 2-Sulfamoylacetylphenol [periplasm]. 2-Sulfamoylacetylphenol diffusion extracellular to periplasm, no gene assigned.
- simvastatin dihydroxy acid form [cytosol] -> simvastatin dihydroxy acid form [periplasm]. beta-glucuronidase reaction product export simvastatin dihydroxy acid form, periplasmatic, no gene assigned.
- simvastatin dihydroxy acid form [extracellular space] <-> simvastatin dihydroxy acid form [periplasm]. simvastatin dihydroxy acid form diffusion extracellular to periplasm, no gene assigned.
- SN38 glucuronide [extracellular space] <-> SN38 glucuronide [periplasm]. SN38 glucuronide diffusion extracellular to periplasm, no gene assigned.
- H+ [periplasm] + SN38 glucuronide [periplasm] -> H+ [cytosol] + SN38 glucuronide [cytosol]. Glucuronate transport in via proton symport SN38 glucuronide, periplasmatic, no gene assigned.
- SN-38 [cytosol] -> SN-38 [periplasm]. beta-glucuronidase reaction product export SN-38 (active metabolite of irinotecan), periplasmatic, no gene assigned.
- SN-38 [extracellular space] <-> SN-38 [periplasm]. SN-38 diffusion extracellular to periplasm, no gene assigned.
- sulfate [extracellular space] <-> sulfate [periplasm]. sulfate diffusion extracellular to periplasm, no gene assigned.
- ATP [cytosol] + H2O [cytosol] + sulfate [periplasm] -> ADP [cytosol] + H+ [cytosol] + phosphate [cytosol] + sulfate [cytosol]. sulfate transport via ABC system, periplasmatic (EC 3.6.3.25), no gene assigned.
- Spermidine [extracellular space] <-> Spermidine [periplasm]. Spermidine diffusion extracellular to periplasm, no gene assigned.
- ATP [cytosol] + H2O [cytosol] + Spermidine [periplasm] -> ADP [cytosol] + H+ [cytosol] + phosphate [cytosol] + Spermidine [cytosol]. spermidine transport via ABC system, periplasmatic (EC 3.6.3.31), no gene assigned.
- Sulfinpyrazone Glucuronide [extracellular space] <-> Sulfinpyrazone Glucuronide [periplasm]. Sulfinpyrazone Glucuronide diffusion extracellular to periplasm, no gene assigned.
- H+ [periplasm] + Sulfinpyrazone Glucuronide [periplasm] -> H+ [cytosol] + Sulfinpyrazone Glucuronide [cytosol]. Glucuronate transport in via proton symport Sulfinpyrazone Glucuronide, periplasmatic, no gene assigned.
- Sulfinpyrazone Sulfone Glucuronide [extracellular space] <-> Sulfinpyrazone Sulfone Glucuronide [periplasm]. Sulfinpyrazone Sulfone Glucuronide diffusion extracellular to periplasm, no gene assigned.
- H+ [periplasm] + Sulfinpyrazone Sulfone Glucuronide [periplasm] -> H+ [cytosol] + Sulfinpyrazone Sulfone Glucuronide [cytosol]. Glucuronate transport in via proton symport Sulfinpyrazone Sulfone Glucuronide, periplasmatic, no gene assigned.
- Sulfinpyrazone Sulfone [cytosol] -> Sulfinpyrazone Sulfone [periplasm]. beta-glucuronidase reaction product export Sulfinpyrazone Sulfone, periplasmatic, no gene assigned.
- Sulfinpyrazone Sulfone [extracellular space] <-> Sulfinpyrazone Sulfone [periplasm]. Sulfinpyrazone Sulfone diffusion extracellular to periplasm, no gene assigned.
- Sulfinpyrazone [cytosol] -> Sulfinpyrazone [periplasm]. beta-glucuronidase reaction product export Sulfinpyrazone, periplasmatic, no gene assigned.
- Sulfinpyrazone [extracellular space] <-> Sulfinpyrazone [periplasm]. Sulfinpyrazone diffusion extracellular to periplasm, no gene assigned.
- Sitagliptin M3 (Ether Glucuronide Conjugate Of A Hydroxylated Derivative) [extracellular space] <-> Sitagliptin M3 (Ether Glucuronide Conjugate Of A Hydroxylated Derivative) [periplasm]. Sitagliptin M3 (Ether Glucuronide Conjugate Of A Hydroxylated Derivative) diffusion extracellular to periplasm, no gene assigned.
- H+ [periplasm] + Sitagliptin M3 (Ether Glucuronide Conjugate Of A Hydroxylated Derivative) [periplasm] -> H+ [cytosol] + Sitagliptin M3 (Ether Glucuronide Conjugate Of A Hydroxylated Derivative) [cytosol]. Glucuronate transport in via proton symport Sitagliptin M3 (Ether Glucuronide Conjugate Of A Hydroxylated Derivative), periplasm... <Preview truncated at 128 characters>, no gene assigned.
- Sitagliptin M4 (N-Carbomyl Glucuronide Conjugate) [extracellular space] <-> Sitagliptin M4 (N-Carbomyl Glucuronide Conjugate) [periplasm]. Sitagliptin M4 (N-Carbomyl Glucuronide Conjugate) diffusion extracellular to periplasm, no gene assigned.
- H+ [periplasm] + Sitagliptin M4 (N-Carbomyl Glucuronide Conjugate) [periplasm] -> H+ [cytosol] + Sitagliptin M4 (N-Carbomyl Glucuronide Conjugate) [cytosol]. Glucuronate transport in via proton symport Sitagliptin M4 (N-Carbomyl Glucuronide Conjugate), periplasmatic, no gene assigned.
- Sitagliptin [cytosol] -> Sitagliptin [periplasm]. beta-glucuronidase reaction product export Sitagliptin, periplasmatic, no gene assigned.
- Sitagliptin [extracellular space] <-> Sitagliptin [periplasm]. Sitagliptin diffusion extracellular to periplasm, no gene assigned.
- Sucrose [extracellular space] <-> Sucrose [periplasm]. Sucrose diffusion extracellular to periplasm, no gene assigned.
- Phosphoenolpyruvate [cytosol] + Sucrose [periplasm] -> Pyruvate [cytosol] + Sucrose 6-phosphate [cytosol]. sucrose transport via PEP:Pyr PTS, periplasmatic, no gene assigned.
- sulfoacetate [extracellular space] <-> sulfoacetate [periplasm]. sulfoacetate diffusion extracellular to periplasm, no gene assigned.
- ATP [cytosol] + H2O [cytosol] + sulfoacetate [periplasm] -> ADP [cytosol] + H+ [cytosol] + phosphate [cytosol] + sulfoacetate [cytosol]. sulfoacetate transport via ABC system, periplasmatic, no gene assigned.
- S-4-Hydroxywarfarin Glucuronate [extracellular space] <-> S-4-Hydroxywarfarin Glucuronate [periplasm]. S-4-Hydroxywarfarin Glucuronate diffusion extracellular to periplasm, no gene assigned.
- S-4-Hydroxywarfarin Glucuronate [periplasm] + H+ [periplasm] -> S-4-Hydroxywarfarin Glucuronate [cytosol] + H+ [cytosol]. Glucuronate transport in via proton symport S-4-Hydroxywarfarin Glucuronate, periplasmatic, no gene assigned.
- S-4-Hydroxywarfarin [cytosol] -> S-4-Hydroxywarfarin [periplasm]. beta-glucuronidase reaction product export S-4-Hydroxywarfarin, periplasmatic, no gene assigned.
- S-4-Hydroxywarfarin [extracellular space] <-> S-4-Hydroxywarfarin [periplasm]. S-4-Hydroxywarfarin diffusion extracellular to periplasm, no gene assigned.
- S-6-Hydroxywarfarin Glucuronate [extracellular space] <-> S-6-Hydroxywarfarin Glucuronate [periplasm]. S-6-Hydroxywarfarin Glucuronate diffusion extracellular to periplasm, no gene assigned.
- S-6-Hydroxywarfarin Glucuronate [periplasm] + H+ [periplasm] -> S-6-Hydroxywarfarin Glucuronate [cytosol] + H+ [cytosol]. Glucuronate transport in via proton symport S-6-Hydroxywarfarin Glucuronate, periplasmatic, no gene assigned.
- S-6-Hydroxywarfarin [cytosol] -> S-6-Hydroxywarfarin [periplasm]. beta-glucuronidase reaction product export S-6-Hydroxywarfarin, periplasmatic, no gene assigned.
- S-6-Hydroxywarfarin [extracellular space] <-> S-6-Hydroxywarfarin [periplasm]. S-6-Hydroxywarfarin diffusion extracellular to periplasm, no gene assigned.
- N-(2-Methyl-3-Chlorophenyl)-Anthranilic Acid [extracellular space] <-> N-(2-Methyl-3-Chlorophenyl)-Anthranilic Acid [periplasm]. N-(2-Methyl-3-Chlorophenyl)-Anthranilic Acid diffusion extracellular to periplasm, no gene assigned.
- H+ [periplasm] + N-(2-Methyl-3-Chlorophenyl)-Anthranilic Acid [periplasm] -> H+ [cytosol] + N-(2-Methyl-3-Chlorophenyl)-Anthranilic Acid [cytosol]. Glucuronate transport in via proton symport N-(2-Methyl-3-Chlorophenyl)-Anthranilic Acid, periplasmatic, no gene assigned.
- Taurine [extracellular space] <-> Taurine [periplasm]. Taurine diffusion extracellular to periplasm, no gene assigned.
- ATP [cytosol] + H2O [cytosol] + Taurine [periplasm] -> ADP [cytosol] + H+ [cytosol] + phosphate [cytosol] + Taurine [cytosol]. taurine transport via ABC system, periplasmatic (EC 3.6.3.36), no gene assigned.
- Troglitazone Glucuronide [extracellular space] <-> Troglitazone Glucuronide [periplasm]. Troglitazone Glucuronide diffusion extracellular to periplasm, no gene assigned.
- H+ [periplasm] + Troglitazone Glucuronide [periplasm] -> H+ [cytosol] + Troglitazone Glucuronide [cytosol]. Glucuronate transport in via proton symport Troglitazone Glucuronide, periplasmatic, no gene assigned.
- Troglitazone [cytosol] -> Troglitazone [periplasm]. beta-glucuronidase reaction product export Troglitazone, periplasmatic, no gene assigned.
- Troglitazone [extracellular space] <-> Troglitazone [periplasm]. Troglitazone diffusion extracellular to periplasm, no gene assigned.
- Thiamin [extracellular space] <-> Thiamin [periplasm]. Thiamin diffusion extracellular to periplasm, no gene assigned.
- ATP [cytosol] + H2O [cytosol] + Thiamin [periplasm] -> ADP [cytosol] + H+ [cytosol] + phosphate [cytosol] + Thiamin [cytosol]. thiamine transport via ABC system, periplasmatic, no gene assigned.
- H+ [cytosol] + Thiamin [periplasm] <-> H+ [periplasm] + Thiamin [cytosol]. Thiamine Transport in via Proton Antiport, periplasmatic, no gene assigned.
- L-threonine [extracellular space] <-> L-threonine [periplasm]. L-threonine diffusion extracellular to periplasm, no gene assigned.
- H+ [periplasm] + L-threonine [periplasm] <-> H+ [cytosol] + L-threonine [cytosol]. L-threonine reversible transport via proton symport, periplasmatic, no gene assigned.
- thiomethyl-sulphoxide-conjugate-acetaminophen [cytosol] -> thiomethyl-sulphoxide-conjugate-acetaminophen [periplasm]. beta-glucuronidase reaction product export thiomethyl-sulphoxide-conjugate-acetaminophen, periplasmatic, no gene assigned.
- thiomethyl-sulphoxide-conjugate-acetaminophen [extracellular space] <-> thiomethyl-sulphoxide-conjugate-acetaminophen [periplasm]. thiomethyl-sulphoxide-conjugate-acetaminophen diffusion extracellular to periplasm, no gene assigned.
- Thymidine [extracellular space] <-> Thymidine [periplasm]. Thymidine diffusion extracellular to periplasm, no gene assigned.
- H+ [periplasm] + Thymidine [periplasm] <-> H+ [cytosol] + Thymidine [cytosol]. Thymidine Transport in via Proton Symport Reversible, periplasmatic, no gene assigned.
- Sodium [periplasm] + Thymidine [periplasm] -> Sodium [cytosol] + Thymidine [cytosol]. Thymidine Transport in via Sodium Symport, periplasmatic, no gene assigned.
- Tolfenamic Acid 1A [cytosol] -> Tolfenamic Acid 1A [periplasm]. beta-glucuronidase reaction product export Tolfenamic Acid 1A, periplasmatic, no gene assigned.
- Tolfenamic Acid 1A [extracellular space] <-> Tolfenamic Acid 1A [periplasm]. Tolfenamic Acid 1A diffusion extracellular to periplasm, no gene assigned.
- Tolfenamic Acid 1B [cytosol] -> Tolfenamic Acid 1B [periplasm]. beta-glucuronidase reaction product export Tolfenamic Acid 1B, periplasmatic, no gene assigned.
- Tolfenamic Acid 1B [extracellular space] <-> Tolfenamic Acid 1B [periplasm]. Tolfenamic Acid 1B diffusion extracellular to periplasm, no gene assigned.
- Tolfenamic Acid 1X [cytosol] -> Tolfenamic Acid 1X [periplasm]. beta-glucuronidase reaction product export Tolfenamic Acid 1X, periplasmatic, no gene assigned.
- Tolfenamic Acid 1X [extracellular space] <-> Tolfenamic Acid 1X [periplasm]. Tolfenamic Acid 1X diffusion extracellular to periplasm, no gene assigned.
- Tolfenamic Acid 2A [cytosol] -> Tolfenamic Acid 2A [periplasm]. beta-glucuronidase reaction product export Tolfenamic Acid 2A, periplasmatic, no gene assigned.
- Tolfenamic Acid 2A [extracellular space] <-> Tolfenamic Acid 2A [periplasm]. Tolfenamic Acid 2A diffusion extracellular to periplasm, no gene assigned.
- Tolfenamic Acid 2 [cytosol] -> Tolfenamic Acid 2 [periplasm]. beta-glucuronidase reaction product export Tolfenamic Acid 2, periplasmatic, no gene assigned.
- Tolfenamic Acid 2 [extracellular space] <-> Tolfenamic Acid 2 [periplasm]. Tolfenamic Acid 2 diffusion extracellular to periplasm, no gene assigned.
- Tolfenamic Acid 3 [cytosol] -> Tolfenamic Acid 3 [periplasm]. beta-glucuronidase reaction product export Tolfenamic Acid 3, periplasmatic, no gene assigned.
- Tolfenamic Acid 3 [extracellular space] <-> Tolfenamic Acid 3 [periplasm]. Tolfenamic Acid 3 diffusion extracellular to periplasm, no gene assigned.
- Tolfenamic Acid 4 [cytosol] -> Tolfenamic Acid 4 [periplasm]. beta-glucuronidase reaction product export Tolfenamic Acid 4, periplasmatic, no gene assigned.
- Tolfenamic Acid 4 [extracellular space] <-> Tolfenamic Acid 4 [periplasm]. Tolfenamic Acid 4 diffusion extracellular to periplasm, no gene assigned.
- N-(2-Hydroxymethyl-3-Chlorophenyl)-Anthranilic Acid [extracellular space] <-> N-(2-Hydroxymethyl-3-Chlorophenyl)-Anthranilic Acid [periplasm]. N-(2-Hydroxymethyl-3-Chlorophenyl)-Anthranilic Acid  diffusion extracellular to periplasm, no gene assigned.
- H+ [periplasm] + N-(2-Hydroxymethyl-3-Chlorophenyl)-Anthranilic Acid [periplasm] -> H+ [cytosol] + N-(2-Hydroxymethyl-3-Chlorophenyl)-Anthranilic Acid [cytosol]. Glucuronate transport in via proton symport N-(2-Hydroxymethyl-3-Chlorophenyl)-Anthranilic Acid, periplasmatic, no gene assigned.
- N-(2-Hydroxymethyl-3-Chloro-4-Hydroxyphenyl)-Anthranilic Acid [extracellular space] <-> N-(2-Hydroxymethyl-3-Chloro-4-Hydroxyphenyl)-Anthranilic Acid [periplasm]. N-(2-Hydroxymethyl-3-Chloro-4-Hydroxyphenyl)-Anthranilic Acid  diffusion extracellular to periplasm, no gene assigned.
- H+ [periplasm] + N-(2-Hydroxymethyl-3-Chloro-4-Hydroxyphenyl)-Anthranilic Acid [periplasm] -> H+ [cytosol] + N-(2-Hydroxymethyl-3-Chloro-4-Hydroxyphenyl)-Anthranilic Acid [cytosol]. Glucuronate transport in via proton symport N-(2-Hydroxymethyl-3-Chloro-4-Hydroxyphenyl)-Anthranilic Acid, periplasmatic, no gene assigned.
- N-(2-Formyl-3-Chlorophenyl) Anthranilic Acid [extracellular space] <-> N-(2-Formyl-3-Chlorophenyl) Anthranilic Acid [periplasm]. N-(2-Formyl-3-Chlorophenyl) Anthranilic Acid  diffusion extracellular to periplasm, no gene assigned.
- H+ [periplasm] + N-(2-Formyl-3-Chlorophenyl) Anthranilic Acid [periplasm] -> H+ [cytosol] + N-(2-Formyl-3-Chlorophenyl) Anthranilic Acid [cytosol]. Glucuronate transport in via proton symport N-(2-Formyl-3-Chlorophenyl) Anthranilic Acid, periplasmatic, no gene assigned.
- Tolfenamic Acid M4A [extracellular space] <-> Tolfenamic Acid M4A [periplasm]. Tolfenamic Acid M4A diffusion extracellular to periplasm, no gene assigned.
- H+ [periplasm] + Tolfenamic Acid M4A [periplasm] -> H+ [cytosol] + Tolfenamic Acid M4A [cytosol]. Glucuronate transport in via proton symport Tolfenamic Acid M4A, periplasmatic, no gene assigned.
- N-(2-Methyl-3- Chloro-4-Hydroxyphenyl)-Anthranilic Acid [extracellular space] <-> N-(2-Methyl-3- Chloro-4-Hydroxyphenyl)-Anthranilic Acid [periplasm]. N-(2-Methyl-3- Chloro-4-Hydroxyphenyl)-Anthranilic Acid  diffusion extracellular to periplasm, no gene assigned.
- H+ [periplasm] + N-(2-Methyl-3- Chloro-4-Hydroxyphenyl)-Anthranilic Acid [periplasm] -> H+ [cytosol] + N-(2-Methyl-3- Chloro-4-Hydroxyphenyl)-Anthranilic Acid [cytosol]. Glucuronate transport in via proton symport N-(2-Methyl-3- Chloro-4-Hydroxyphenyl)-Anthranilic Acid, periplasmatic, no gene assigned.
- Tolfenamic Acid M5A [extracellular space] <-> Tolfenamic Acid M5A [periplasm]. Tolfenamic Acid M5A diffusion extracellular to periplasm, no gene assigned.
- H+ [periplasm] + Tolfenamic Acid M5A [periplasm] -> H+ [cytosol] + Tolfenamic Acid M5A [cytosol]. Glucuronate transport in via proton symport Tolfenamic Acid M5A, periplasmatic, no gene assigned.
- Tolfenamic Acid M5B [extracellular space] <-> Tolfenamic Acid M5B [periplasm]. Tolfenamic Acid M5B diffusion extracellular to periplasm, no gene assigned.
- H+ [periplasm] + Tolfenamic Acid M5B [periplasm] -> H+ [cytosol] + Tolfenamic Acid M5B [cytosol]. Glucuronate transport in via proton symport Tolfenamic Acid M5B, periplasmatic, no gene assigned.
- N-(2-Methyl-3-Chloro-5-Hydroxyphenyl)-Anthranilic Acid [extracellular space] <-> N-(2-Methyl-3-Chloro-5-Hydroxyphenyl)-Anthranilic Acid [periplasm]. N-(2-Methyl-3-Chloro-5-Hydroxyphenyl)-Anthranilic Acid  diffusion extracellular to periplasm, no gene assigned.
- H+ [periplasm] + N-(2-Methyl-3-Chloro-5-Hydroxyphenyl)-Anthranilic Acid [periplasm] -> H+ [cytosol] + N-(2-Methyl-3-Chloro-5-Hydroxyphenyl)-Anthranilic Acid [cytosol]. Glucuronate transport in via proton symport N-(2-Methyl-3-Chloro-5-Hydroxyphenyl)-Anthranilic Acid, periplasmatic, no gene assigned.
- N-(2-Methyl-3-Chloro-5-Hydroxyphenyl)-Anthranilic Acid [cytosol] -> N-(2-Methyl-3-Chloro-5-Hydroxyphenyl)-Anthranilic Acid [periplasm]. beta-glucuronidase reaction product export N-(2-Methyl-3-Chloro-5-Hydroxyphenyl)-Anthranilic Acid, periplasmatic, no gene assigned.
- N-(2-Carboxy-3-Chlorophenyl)-Anthranilic Acid [extracellular space] <-> N-(2-Carboxy-3-Chlorophenyl)-Anthranilic Acid [periplasm]. N-(2-Carboxy-3-Chlorophenyl)-Anthranilic Acid  diffusion extracellular to periplasm, no gene assigned.
- H+ [periplasm] + N-(2-Carboxy-3-Chlorophenyl)-Anthranilic Acid [periplasm] -> H+ [cytosol] + N-(2-Carboxy-3-Chlorophenyl)-Anthranilic Acid [cytosol]. Glucuronate transport in via proton symport N-(2-Carboxy-3-Chlorophenyl)-Anthranilic Acid, periplasmatic, no gene assigned.
- N-(2-Methyl-3-Chloro-4-Metoxyphenyl)-Anthranilic Acid [extracellular space] <-> N-(2-Methyl-3-Chloro-4-Metoxyphenyl)-Anthranilic Acid [periplasm]. N-(2-Methyl-3-Chloro-4-Metoxyphenyl)-Anthranilic Acid  diffusion extracellular to periplasm, no gene assigned.
- H+ [periplasm] + N-(2-Methyl-3-Chloro-4-Metoxyphenyl)-Anthranilic Acid [periplasm] -> H+ [cytosol] + N-(2-Methyl-3-Chloro-4-Metoxyphenyl)-Anthranilic Acid [cytosol]. Glucuronate transport in via proton symport N-(2-Methyl-3-Chloro-4-Metoxyphenyl)-Anthranilic Acid, periplasmatic, no gene assigned.
- Tolfenamic Acid [cytosol] -> Tolfenamic Acid [periplasm]. beta-glucuronidase reaction product export Tolfenamic Acid, periplasmatic, no gene assigned.
- Tolfenamic Acid [extracellular space] <-> Tolfenamic Acid [periplasm]. Tolfenamic Acid diffusion extracellular to periplasm, no gene assigned.
- Telmisartan Glucuronide [extracellular space] <-> Telmisartan Glucuronide [periplasm]. Telmisartan Glucuronide diffusion extracellular to periplasm, no gene assigned.
- H+ [periplasm] + Telmisartan Glucuronide [periplasm] -> H+ [cytosol] + Telmisartan Glucuronide [cytosol]. Glucuronate transport in via proton symport Telmisartan Glucuronide, periplasmatic, no gene assigned.
- Telmisartan [cytosol] -> Telmisartan [periplasm]. beta-glucuronidase reaction product export Telmisartan, periplasmatic, no gene assigned.
- Telmisartan [extracellular space] <-> Telmisartan [periplasm]. Telmisartan diffusion extracellular to periplasm, no gene assigned.
- thiomethyl-conjugate-acetaminophen [cytosol] -> thiomethyl-conjugate-acetaminophen [periplasm]. beta-glucuronidase reaction product export thiomethyl-conjugate-acetaminophen, periplasmatic, no gene assigned.
- thiomethyl-conjugate-acetaminophen [extracellular space] <-> thiomethyl-conjugate-acetaminophen [periplasm]. thiomethyl-conjugate-acetaminophen diffusion extracellular to periplasm, no gene assigned.
- Trimethylamine N-oxide [extracellular space] <-> Trimethylamine N-oxide [periplasm]. Trimethylamine N-oxide diffusion extracellular to periplasm, no gene assigned.
- trimethylamine [extracellular space] <-> trimethylamine [periplasm]. trimethylamine diffusion extracellular to periplasm, no gene assigned.
- Tolcapone N-Acetyl Amino Glucuronide [extracellular space] <-> Tolcapone N-Acetyl Amino Glucuronide [periplasm]. Tolcapone N-Acetyl Amino Glucuronide diffusion extracellular to periplasm, no gene assigned.
- H+ [periplasm] + Tolcapone N-Acetyl Amino Glucuronide [periplasm] -> H+ [cytosol] + Tolcapone N-Acetyl Amino Glucuronide [cytosol]. Glucuronate transport in via proton symport Tolcapone N-Acetyl Amino Glucuronide, periplasmatic, no gene assigned.
- Tolcapone N-Acetyl Amino Metabolite [cytosol] -> Tolcapone N-Acetyl Amino Metabolite [periplasm]. beta-glucuronidase reaction product export Tolcapone N-Acetyl Amino Metabolite, periplasmatic, no gene assigned.
- Tolcapone N-Acetyl Amino Metabolite [extracellular space] <-> Tolcapone N-Acetyl Amino Metabolite [periplasm]. Tolcapone N-Acetyl Amino Metabolite diffusion extracellular to periplasm, no gene assigned.
- Tolcapone Amine Glucuronide [extracellular space] <-> Tolcapone Amine Glucuronide [periplasm]. Tolcapone Amine Glucuronide diffusion extracellular to periplasm, no gene assigned.
- H+ [periplasm] + Tolcapone Amine Glucuronide [periplasm] -> H+ [cytosol] + Tolcapone Amine Glucuronide [cytosol]. Glucuronate transport in via proton symport Tolcapone Amine Glucuronide, periplasmatic, no gene assigned.
- Tolcapone Amine Derivative [cytosol] -> Tolcapone Amine Derivative [periplasm]. beta-glucuronidase reaction product export Tolcapone Amine Derivative, periplasmatic, no gene assigned.
- Tolcapone Amine Derivative [extracellular space] <-> Tolcapone Amine Derivative [periplasm]. Tolcapone Amine Derivative diffusion extracellular to periplasm, no gene assigned.
- Tolcapone 3-Beta-D-Glucuronide [extracellular space] <-> Tolcapone 3-Beta-D-Glucuronide [periplasm]. Tolcapone 3-Beta-D-Glucuronide diffusion extracellular to periplasm, no gene assigned.
- H+ [periplasm] + Tolcapone 3-Beta-D-Glucuronide [periplasm] -> H+ [cytosol] + Tolcapone 3-Beta-D-Glucuronide [cytosol]. Glucuronate transport in via proton symport Tolcapone 3-Beta-D-Glucuronide, periplasmatic, no gene assigned.
- Tolcapone [cytosol] -> Tolcapone [periplasm]. beta-glucuronidase reaction product export Tolcapone?Ñ?è, periplasmatic, no gene assigned.
- Tolcapone [extracellular space] <-> Tolcapone [periplasm]. Tolcapone?Ñ?è diffusion extracellular to periplasm, no gene assigned.
- Tempol Hydroxylamine [cytosol] -> Tempol Hydroxylamine [periplasm]. beta-glucuronidase reaction product export Tempol Hydroxylamine, periplasmatic, no gene assigned.
- Tempol Hydroxylamine [extracellular space] <-> Tempol Hydroxylamine [periplasm]. Tempol Hydroxylamine diffusion extracellular to periplasm, no gene assigned.
- Tempol 1-O-Glucuronide And 4-O-Glucoside [extracellular space] <-> Tempol 1-O-Glucuronide And 4-O-Glucoside [periplasm]. Tempol 1-O-Glucuronide And 4-O-Glucoside diffusion extracellular to periplasm, no gene assigned.
- H+ [periplasm] + Tempol 1-O-Glucuronide And 4-O-Glucoside [periplasm] -> H+ [cytosol] + Tempol 1-O-Glucuronide And 4-O-Glucoside [cytosol]. Glucuronate transport in via proton symport Tempol 1-O-Glucuronide And 4-O-Glucoside, periplasmatic, no gene assigned.
- Tempol 4-O-Glucuronide [extracellular space] <-> Tempol 4-O-Glucuronide [periplasm]. Tempol 4-O-Glucuronide diffusion extracellular to periplasm, no gene assigned.
- H+ [periplasm] + Tempol 4-O-Glucuronide [periplasm] -> H+ [cytosol] + Tempol 4-O-Glucuronide [cytosol]. Glucuronate transport in via proton symport Tempol 4-O-Glucuronide, periplasmatic, no gene assigned.
- Tempol 4-O-Glucoside [cytosol] -> Tempol 4-O-Glucoside [periplasm]. beta-glucuronidase reaction product export Tempol 4-O-Glucoside, periplasmatic, no gene assigned.
- Tempol 4-O-Glucoside [extracellular space] <-> Tempol 4-O-Glucoside [periplasm]. Tempol 4-O-Glucoside diffusion extracellular to periplasm, no gene assigned.
- Trehalose [extracellular space] <-> Trehalose [periplasm]. Trehalose diffusion extracellular to periplasm, no gene assigned.
- Phosphoenolpyruvate [cytosol] + Trehalose [periplasm] -> Pyruvate [cytosol] + alpha,alpha-Trehalose 6-phosphate [cytosol]. trehalose transport via PEP:Pyr PTS, periplasmatic (EC 2.7.1.69), no gene assigned.
- L-tryptophan [extracellular space] <-> L-tryptophan [periplasm]. L-tryptophan diffusion extracellular to periplasm, no gene assigned.
- H+ [periplasm] + L-tryptophan [periplasm] <-> H+ [cytosol] + L-tryptophan [cytosol]. L-tryptophan reversible transport via proton symport, periplasmatic, no gene assigned.
- thiomethyl-sulphoxide-acetaminophen-glucuronide [extracellular space] <-> thiomethyl-sulphoxide-acetaminophen-glucuronide [periplasm]. thiomethyl-sulphoxide-acetaminophen-glucuronide diffusion extracellular to periplasm, no gene assigned.
- H+ [periplasm] + thiomethyl-sulphoxide-acetaminophen-glucuronide [periplasm] -> H+ [cytosol] + thiomethyl-sulphoxide-acetaminophen-glucuronide [cytosol]. Glucuronate transport in via proton symport thiomethyl-sulphoxide-acetaminophen-glucuronide, periplasmatic, no gene assigned.
- thiosulfate(2-) [extracellular space] <-> thiosulfate(2-) [periplasm]. thiosulfate(2-) diffusion extracellular to periplasm, no gene assigned.
- ATP [cytosol] + H2O [cytosol] + thiosulfate(2-) [periplasm] -> ADP [cytosol] + H+ [cytosol] + phosphate [cytosol] + thiosulfate(2-) [cytosol]. thiosulfate transport via ABC system, periplasmatic (EC 3.6.3.25), no gene assigned.
- tetradecanoate (n-C14:0) [extracellular space] <-> tetradecanoate (n-C14:0) [periplasm]. tetradecanoate (n-C14:0) diffusion extracellular to periplasm, no gene assigned.
- H+ [periplasm] + tetradecanoate (n-C14:0) [periplasm] -> H+ [cytosol] + tetradecanoate (n-C14:0) [cytosol]. Tetradecanoate transport via proton symport, periplasmatic, no gene assigned.
- L-tyrosine [extracellular space] <-> L-tyrosine [periplasm]. L-tyrosine diffusion extracellular to periplasm, no gene assigned.
- H+ [periplasm] + L-tyrosine [periplasm] <-> H+ [cytosol] + L-tyrosine [cytosol]. L-tyrosine reversible transport via proton symport, periplasmatic, no gene assigned.
- uracil [extracellular space] <-> uracil [periplasm]. uracil diffusion extracellular to periplasm, no gene assigned.
- H+ [periplasm] + uracil [periplasm] -> H+ [cytosol] + uracil [cytosol]. uracil transport in via proton symport, periplasmatic, no gene assigned.
- Uridine [extracellular space] <-> Uridine [periplasm]. Uridine diffusion extracellular to periplasm, no gene assigned.
- H+ [periplasm] + Uridine [periplasm] <-> H+ [cytosol] + Uridine [cytosol]. Uridine Transport in via Proton Symport Reversible, periplasmatic, no gene assigned.
- Sodium [periplasm] + Uridine [periplasm] -> Sodium [cytosol] + Uridine [cytosol]. Uridine Transport in via Sodium Symport, periplasmatic, no gene assigned.
- L-valine [extracellular space] <-> L-valine [periplasm]. L-valine diffusion extracellular to periplasm, no gene assigned.
- ATP [cytosol] + H2O [cytosol] + L-valine [periplasm] -> ADP [cytosol] + H+ [cytosol] + phosphate [cytosol] + L-valine [cytosol]. L-valine transport via ABC system, periplasmatic, no gene assigned.
- H+ [periplasm] + L-valine [periplasm] <-> H+ [cytosol] + L-valine [cytosol]. L-valine reversible transport via proton symport, periplasmatic, no gene assigned.
- Xanthine [extracellular space] <-> Xanthine [periplasm]. Xanthine diffusion extracellular to periplasm, no gene assigned.
- H+ [periplasm] + Xanthine [periplasm] -> H+ [cytosol] + Xanthine [cytosol]. xanthine transport in via proton symport, periplasmatic, no gene assigned.
- xanthosine [extracellular space] <-> xanthosine [periplasm]. xanthosine diffusion extracellular to periplasm, no gene assigned.
- H+ [periplasm] + xanthosine [periplasm] <-> H+ [cytosol] + xanthosine [cytosol]. Xanthosine transport via proton symport (periplasm), periplasmatic, no gene assigned.
- aldehydo-D-xylose [extracellular space] <-> aldehydo-D-xylose [periplasm]. aldehydo-D-xylose diffusion extracellular to periplasm, no gene assigned.
- ATP [cytosol] + H2O [cytosol] + aldehydo-D-xylose [periplasm] -> ADP [cytosol] + H+ [cytosol] + phosphate [cytosol] + aldehydo-D-xylose [cytosol]. D-xylose transport via ABC system, periplasmatic, no gene assigned.
- aldehydo-D-xylose [periplasm] <-> aldehydo-D-xylose [cytosol]. D-Xylose Reversible Transport, periplasmatic, no gene assigned.
- Zinc [extracellular space] <-> Zinc [periplasm]. Zinc diffusion extracellular to periplasm, no gene assigned.
- ATP [cytosol] + H2O [cytosol] + Zinc [periplasm] -> ADP [cytosol] + H+ [cytosol] + phosphate [cytosol] + Zinc [cytosol]. zinc transport via ABC system, periplasmatic (EC 3.6.3.5), no gene assigned.